# Microbial metabolism in diverse environments - Treponema succinifaciens
KEGG pathway tsu01120
Organism: Treponema succinifaciens (Prokaryotes > Bacteria > Spirochaetota > Treponema)
Projected from a reference pathway through KEGG orthologs, so not all of it need apply to this organism.
Class: Pathway map

Phosphate acetyltransferase-acetate kinase pathway, acetyl-CoA => acetate (module M00579, complete in this genome):
Step 1: Acetyl-CoA <=> Acetyl phosphate. Acetyl-CoA + Orthophosphate <=> CoA + Acetyl phosphate (R00230, EC 2.3.1.8). Catalysed by phosphate acetyltransferase: Tresu_2163.
Step 2: Acetyl phosphate <=> Acetate. ATP + Acetate <=> ADP + Acetyl phosphate (R00315, EC 2.7.2.1). Catalysed by acetate kinase: Tresu_0074.

Reductive pentose phosphate cycle (Calvin cycle) (module M00165, partly present):
Step 1: CO2 + D-Ribulose 1,5-bisphosphate <=> 3-Phospho-D-glycerate. Reaction R00024. No gene is listed for this step.
Step 2: 3-Phospho-D-glycerate <=> 3-Phospho-D-glyceroyl phosphate. ATP + 3-Phospho-D-glycerate <=> ADP + 3-Phospho-D-glyceroyl phosphate (R01512, EC 2.7.2.3). Catalysed by phosphoglycerate kinase: Tresu_1661.
Step 3: 3-Phospho-D-glyceroyl phosphate <=> D-Glyceraldehyde 3-phosphate. D-Glyceraldehyde 3-phosphate + Orthophosphate + NAD+ <=> 3-Phospho-D-glyceroyl phosphate + NADH + H+ (R01061, EC 1.2.1.12). Catalysed by glyceraldehyde 3-phosphate dehydrogenase (phosphorylating): Tresu_1528.
Step 4: D-Glyceraldehyde 3-phosphate <=> Glycerone phosphate (R01015, EC 5.3.1.1). Catalysed by triosephosphate isomerase (TIM): Tresu_0969.
Step 5: D-Glyceraldehyde 3-phosphate + Glycerone phosphate <=> D-Fructose 1,6-bisphosphate. D-Fructose 1,6-bisphosphate <=> Glycerone phosphate + D-Glyceraldehyde 3-phosphate (R01068, EC 4.1.2.13). Catalysed by fructose-bisphosphate aldolase, class II: Tresu_1054.
Step 6: D-Fructose 1,6-bisphosphate <=> D-Fructose 6-phosphate. Reaction R00762. No gene is listed for this step.
Step 7: D-Fructose 6-phosphate + D-Glyceraldehyde 3-phosphate <=> D-Erythrose 4-phosphate + D-Xylulose 5-phosphate (R01067, EC 2.2.1.1). Catalysed by transketolase: Tresu_1465.
Step 8: D-Erythrose 4-phosphate + Glycerone phosphate <=> Sedoheptulose 1,7-bisphosphate. Sedoheptulose 1,7-bisphosphate <=> Glycerone phosphate + D-Erythrose 4-phosphate (R01829, EC 4.1.2.13). Catalysed by fructose-bisphosphate aldolase, class II: Tresu_1054.
Step 9: From the product of step 7: D-Erythrose 4-phosphate + D-Fructose 6-phosphate <=> Sedoheptulose 7-phosphate + D-Glyceraldehyde 3-phosphate. Reaction R08575. No gene is listed for this step.
Step 10: From the product of step 8: Sedoheptulose 1,7-bisphosphate <=> Sedoheptulose 7-phosphate. Reaction R01845. No gene is listed for this step.
Step 11: Sedoheptulose 7-phosphate + D-Glyceraldehyde 3-phosphate <=> D-Ribose 5-phosphate + D-Xylulose 5-phosphate (R01641, EC 2.2.1.1). Catalysed by transketolase: Tresu_1465.
Step 12: D-Ribose 5-phosphate <=> D-Ribulose 5-phosphate (R01056, EC 5.3.1.6). Catalysed by ribose 5-phosphate isomerase A: Tresu_2532.
Step 13: From the product of step 11: D-Xylulose 5-phosphate <=> D-Ribulose 5-phosphate. D-Ribulose 5-phosphate <=> D-Xylulose 5-phosphate (R01529, EC 5.1.3.1). Catalysed by ribulose-phosphate 3-epimerase: Tresu_1871.
Step 14: D-Ribulose 5-phosphate <=> D-Ribulose 1,5-bisphosphate. Reaction R01523. No gene is listed for this step.

Pentose phosphate pathway (Pentose phosphate cycle) (module M00004, partly present):
Step 1: beta-D-Glucose 6-phosphate <=> D-Glucono-1,5-lactone 6-phosphate. Reaction R02736 or R10907. No gene is listed for this step.
Step 2: D-Glucono-1,5-lactone 6-phosphate <=> 6-Phospho-D-gluconate. Reaction R02035. No gene is listed for this step.
Step 3: 6-Phospho-D-gluconate <=> D-Ribulose 5-phosphate. Reaction R01528 or R10221. No gene is listed for this step.
Step 4: D-Ribulose 5-phosphate <=> D-Xylulose 5-phosphate. Reaction R01529 (Tresu_1871), as in step 13 of module M00165.
Step 5: From the product of step 3: D-Ribulose 5-phosphate <=> D-Ribose 5-phosphate. Reaction R01056 (Tresu_2532), as in step 12 of module M00165.
Step 6: D-Ribose 5-phosphate + D-Xylulose 5-phosphate <=> Sedoheptulose 7-phosphate + D-Glyceraldehyde 3-phosphate. Reaction R01641 (Tresu_1465), as in step 11 of module M00165.
Step 7: Sedoheptulose 7-phosphate + D-Glyceraldehyde 3-phosphate <=> D-Erythrose 4-phosphate + D-Fructose 6-phosphate. Reaction R08575. No gene is listed for this step.
Step 8: D-Erythrose 4-phosphate + D-Xylulose 5-phosphate <=> D-Fructose 6-phosphate + D-Glyceraldehyde 3-phosphate. Reaction R01067 (Tresu_1465), as in step 7 of module M00165.
Step 9: D-Fructose 6-phosphate <=> alpha-D-Glucose 6-phosphate. alpha-D-Glucose 6-phosphate <=> D-Fructose 6-phosphate (R13199, EC 5.3.1.9). Catalysed by glucose-6-phosphate isomerase: Tresu_0984.
Step 10: alpha-D-Glucose 6-phosphate <=> beta-D-Glucose 6-phosphate (R02739, EC 5.3.1.9). Catalysed by glucose-6-phosphate isomerase: Tresu_0984.

Semi-phosphorylative Entner-Doudoroff pathway, gluconate => glycerate-3P (module M00308, partly present):
Step 1: D-Gluconic acid <=> 2-Dehydro-3-deoxy-D-gluconate. Reaction R01538. No gene is listed for this step.
Step 2: 2-Dehydro-3-deoxy-D-gluconate <=> 2-Dehydro-3-deoxy-6-phospho-D-gluconate. ATP + 2-Dehydro-3-deoxy-D-gluconate <=> ADP + 2-Dehydro-3-deoxy-6-phospho-D-gluconate (R01541, EC 2.7.1.45). Catalysed by 2-dehydro-3-deoxygluconokinase: Tresu_0090.
Step 3: 2-Dehydro-3-deoxy-6-phospho-D-gluconate <=> D-Glyceraldehyde 3-phosphate + Pyruvate (R05605, EC 4.1.2.14). Catalysed by 2-dehydro-3-deoxyphosphogluconate aldolase / (4S)-4-hydroxy-2-oxoglutarate aldolase: Tresu_2199.
Step 4: D-Glyceraldehyde 3-phosphate <=> 3-Phospho-D-glyceroyl phosphate. Reaction R01061 (Tresu_1528), as in step 3 of module M00165.
Step 5: 3-Phospho-D-glyceroyl phosphate <=> 3-Phospho-D-glycerate. Reaction R01512 (Tresu_1661), as in step 2 of module M00165.

Further reactions:
Fumarate <=> (S)-Malate. (S)-Malate <=> Fumarate + H2O (R01082, EC 4.2.1.2). Catalysed by fumarate hydratase, class II: Tresu_1313.
2-Hydroxymuconate <=> gamma-Oxalocrotonate (R03966, EC 5.3.2.6). Catalysed by 4-oxalocrotonate tautomerase: Tresu_1855.
2-Hydroxy-5-methyl-cis,cis-muconate <=> 2-Oxo-5-methyl-cis-muconate (R05389, EC 5.3.2.6). Catalysed by 4-oxalocrotonate tautomerase: Tresu_1855.
Pyruvate <=> Phosphoenolpyruvate. ATP + Pyruvate + Orthophosphate <=> AMP + Phosphoenolpyruvate + Diphosphate (R00206, EC 2.7.9.1). Catalysed by pyruvate, orthophosphate dikinase: Tresu_0123.
2-Oxoglutarate <=> Isocitrate. Isocitrate + NADP+ <=> 2-Oxoglutarate + CO2 + NADPH + H+ (R00267, EC 1.1.1.42). Catalysed by isocitrate dehydrogenase: Tresu_0393.
Isocitrate <=> cis-Aconitate. Isocitrate <=> cis-Aconitate + H2O (R01900, EC 4.2.1.3). Catalysed by aconitate hydratase: Tresu_0536.
cis-Aconitate <=> Citrate. Citrate <=> cis-Aconitate + H2O (R01325, EC 4.2.1.3). Catalysed by aconitate hydratase: Tresu_0536.
Oxaloacetate + Acetyl-CoA <=> Citrate. Citrate + CoA <=> Acetyl-CoA + H2O + Oxaloacetate (R00351, EC 2.3.3.1, 2.3.3.5). Catalysed by citrate synthase: Tresu_0609.
Isocitrate <=> Oxalosuccinate. Isocitrate + NADP+ <=> Oxalosuccinate + NADPH + H+ (R01899, EC 1.1.1.42). Catalysed by isocitrate dehydrogenase: Tresu_0393.
Oxalosuccinate <=> 2-Oxoglutarate. Oxalosuccinate <=> 2-Oxoglutarate + CO2 (R00268, EC 1.1.1.42). Catalysed by isocitrate dehydrogenase: Tresu_0393.
2-Oxoglutarate <=> L-Glutamate. L-Glutamate + NADP+ + H2O <=> 2-Oxoglutarate + Ammonia + NADPH + H+ (R00248, EC 1.4.1.13, 1.4.1.4). Catalysed by glutamate dehydrogenase (NADP+): Tresu_2200; glutamate synthase (NADPH) large chain: Tresu_0339; glutamate synthase (NADPH) small chain: Tresu_0093, Tresu_0338.
Glycine <=> L-Serine. 5,10-Methylenetetrahydrofolate + Glycine + H2O <=> Tetrahydrofolate + L-Serine (R00945, EC 2.1.2.1). Catalysed by glycine hydroxymethyltransferase: Tresu_1775.
Hydroxypyruvate <=> D-Glycerate. D-Glycerate + NAD+ <=> Hydroxypyruvate + NADH + H+ (R01388, EC 1.1.1.29). Catalysed by glycerate dehydrogenase: Tresu_1368.
2-Phospho-D-glycerate <=> Phosphoenolpyruvate. 2-Phospho-D-glycerate <=> Phosphoenolpyruvate + H2O (R00658, EC 4.2.1.11). Catalysed by enolase 1/2/3: Tresu_2336.
Phenylacetic acid <=> Phenylacetyl-CoA. ATP + Phenylacetic acid + CoA <=> AMP + Diphosphate + Phenylacetyl-CoA (R02539, EC 6.2.1.30). Catalysed by phenylacetate-CoA ligase: Tresu_2398.
Coenzyme M 7-mercaptoheptanoylthreonine-phosphate heterodisulfide <=> Coenzyme B + Coenzyme M. Coenzyme B + Coenzyme M + 2 Oxidized ferredoxin <=> Coenzyme M 7-mercaptoheptanoylthreonine-phosphate heterodisulfide + 2 Reduced ferredoxin + 2 H+ (R11931, EC 1.8.7.3). Catalysed by heterodisulfide reductase subunit A2: Tresu_1316; heterodisulfide reductase subunit B2: Tresu_1314; heterodisulfide reductase subunit C2: Tresu_1315.
Coenzyme M 7-mercaptoheptanoylthreonine-phosphate heterodisulfide <=> Coenzyme B + Coenzyme M. Coenzyme B + Coenzyme M + 2 Coenzyme F420 + 2 Reduced ferredoxin + 2 H+ <=> Coenzyme M 7-mercaptoheptanoylthreonine-phosphate heterodisulfide + 2 Reduced coenzyme F420 + 2 Oxidized ferredoxin (R11928, EC 1.8.98.4). Catalysed by heterodisulfide reductase subunit A2: Tresu_1316; heterodisulfide reductase subunit B2: Tresu_1314; heterodisulfide reductase subunit C2: Tresu_1315.
Coenzyme M 7-mercaptoheptanoylthreonine-phosphate heterodisulfide <=> Coenzyme B + Coenzyme M. Coenzyme B + Coenzyme M + 2 Reduced ferredoxin + 2 H+ <=> Coenzyme M 7-mercaptoheptanoylthreonine-phosphate heterodisulfide + 2 Oxidized ferredoxin + 2 Hydrogen (R11943, EC 1.8.98.5). Catalysed by heterodisulfide reductase subunit A2: Tresu_1316; heterodisulfide reductase subunit B2: Tresu_1314; heterodisulfide reductase subunit C2: Tresu_1315; F420-non-reducing hydrogenase iron-sulfur subunit: Tresu_1317.
Coenzyme M 7-mercaptoheptanoylthreonine-phosphate heterodisulfide <=> Coenzyme B + Coenzyme M. Coenzyme B + Coenzyme M + 2 Reduced ferredoxin + 2 CO2 + 2 H+ <=> Coenzyme M 7-mercaptoheptanoylthreonine-phosphate heterodisulfide + 2 Oxidized ferredoxin + 2 Formate (R11944, EC 1.8.98.6). Catalysed by heterodisulfide reductase subunit A2: Tresu_1316; heterodisulfide reductase subunit B2: Tresu_1314; heterodisulfide reductase subunit C2: Tresu_1315; F420-non-reducing hydrogenase iron-sulfur subunit: Tresu_1317.
Acetate <=> Acetyl-CoA. ATP + Acetate + CoA <=> AMP + Diphosphate + Acetyl-CoA (R00235, EC 6.2.1.1). Catalysed by acetyl-CoA synthetase: Tresu_1583.
Formate + Tetrahydrofolate <=> 10-Formyltetrahydrofolate. Tetrahydrofolate + Formate + ATP <=> ADP + Orthophosphate + 10-Formyltetrahydrofolate (R00943, EC 6.3.4.3). Catalysed by formate--tetrahydrofolate ligase: Tresu_0828.
10-Formyltetrahydrofolate <=> 5,10-Methenyltetrahydrofolate. 5,10-Methenyltetrahydrofolate + H2O <=> 10-Formyltetrahydrofolate + H+ (R01655, EC 3.5.4.9). Catalysed by methylenetetrahydrofolate dehydrogenase (NADP+) / methenyltetrahydrofolate cyclohydrolase: Tresu_1522.
5,10-Methenyltetrahydrofolate <=> 5,10-Methylenetetrahydrofolate. 5,10-Methylenetetrahydrofolate + NADP+ <=> 5,10-Methenyltetrahydrofolate + NADPH (R01220, EC 1.5.1.5). Catalysed by methylenetetrahydrofolate dehydrogenase (NADP+) / methenyltetrahydrofolate cyclohydrolase: Tresu_1522.
5,10-Methylenetetrahydrofolate <=> 5-Methyltetrahydrofolate. 5-Methyltetrahydrofolate + NAD+ <=> 5,10-Methylenetetrahydrofolate + NADH + H+ (R07168, EC 1.5.1.54). Catalysed by methylenetetrahydrofolate reductase (NADH): Tresu_1843.
L-Aspartate <=> 4-Phospho-L-aspartate. ATP + L-Aspartate <=> ADP + 4-Phospho-L-aspartate (R00480, EC 2.7.2.4). Catalysed by aspartate kinase: Tresu_2068; bifunctional aspartokinase / homoserine dehydrogenase 1: Tresu_0383.
4-Phospho-L-aspartate <=> L-Aspartate 4-semialdehyde. L-Aspartate 4-semialdehyde + Orthophosphate + NADP+ <=> 4-Phospho-L-aspartate + NADPH + H+ (R02291, EC 1.2.1.11). Catalysed by aspartate-semialdehyde dehydrogenase: Tresu_0387.
L-Ribulose 5-phosphate <=> D-Xylulose 5-phosphate (R05850, EC 5.1.3.4). Catalysed by L-ribulose-5-phosphate 4-epimerase: Tresu_2350.
D-Fructose 6-phosphate <=> D-Fructose 1,6-bisphosphate. ATP + D-Fructose 6-phosphate <=> ADP + D-Fructose 1,6-bisphosphate (R00756, EC 2.7.1.11). Catalysed by 6-phosphofructokinase 1: Tresu_2204; ATP-dependent phosphofructokinase / diphosphate-dependent phosphofructokinase: Tresu_0342.
3'-Phosphoadenylyl sulfate <=> Sulfite. Thioredoxin + 3'-Phosphoadenylyl sulfate <=> Thioredoxin disulfide + Sulfite + Adenosine 3',5'-bisphosphate (R02021, EC 1.8.4.8). Catalysed by phosphoadenosine phosphosulfate reductase: Tresu_1644.
Ethylene glycol <=> Glycolaldehyde. Ethylene glycol + NAD+ <=> Glycolaldehyde + NADH + H+ (R01781, EC 1.1.1.77). Catalysed by lactaldehyde reductase: Tresu_0976.
Glycolate <=> Glyoxylate. Glycolate + NAD+ <=> Glyoxylate + NADH + H+ (R00717, EC 1.1.1.29). Catalysed by glycerate dehydrogenase: Tresu_1368.
Pyruvate <=> Phosphoenolpyruvate. ATP + Pyruvate <=> ADP + Phosphoenolpyruvate (R00200, EC 2.7.1.40). Catalysed by pyruvate kinase: Tresu_0490.
Pyruvate <=> Acetyl-CoA. Acetyl-CoA + Formate <=> CoA + Pyruvate (R00212, EC 2.3.1.54). Catalysed by formate C-acetyltransferase: Tresu_0161.
Oxaloacetate <=> Phosphoenolpyruvate. GTP + Oxaloacetate <=> GDP + Phosphoenolpyruvate + CO2 (R00431, EC 4.1.1.32). Catalysed by phosphoenolpyruvate carboxykinase (GTP): Tresu_2076.
Oxaloacetate <=> Phosphoenolpyruvate. ITP + Oxaloacetate <=> IDP + Phosphoenolpyruvate + CO2 (R00726, EC 4.1.1.32). Catalysed by phosphoenolpyruvate carboxykinase (GTP): Tresu_2076.
L-Glutamate <=> L-Glutamine. 2 L-Glutamate + NADP+ <=> L-Glutamine + 2-Oxoglutarate + NADPH + H+ (R00114, EC 1.4.1.13). Catalysed by glutamate synthase (NADPH) large chain: Tresu_0339; glutamate synthase (NADPH) small chain: Tresu_0093, Tresu_0338.
L-Glutamate <=> L-Glutamyl-tRNA(Glu). tRNA(Glu) + L-Glutamate + ATP <=> L-Glutamyl-tRNA(Glu) + Diphosphate + AMP (R05578, EC 6.1.1.17). Catalysed by glutamyl-tRNA synthetase: Tresu_1378.
3-Phospho-D-glycerate <=> 3-Phosphonooxypyruvate. 3-Phospho-D-glycerate + NAD+ <=> 3-Phosphonooxypyruvate + NADH + H+ (R01513, EC 1.1.1.95). Catalysed by D-3-phosphoglycerate dehydrogenase / 2-oxoglutarate reductase: Tresu_2264.
D-Fructose 6-phosphate <=> D-Fructose 1,6-bisphosphate. Diphosphate + D-Fructose 6-phosphate <=> Orthophosphate + D-Fructose 1,6-bisphosphate (R00764, EC 2.7.1.90). Catalysed by ATP-dependent phosphofructokinase / diphosphate-dependent phosphofructokinase: Tresu_0342.
D-Ribose 5-phosphate <=> 5-Phospho-alpha-D-ribose 1-diphosphate. ATP + D-Ribose 5-phosphate <=> AMP + 5-Phospho-alpha-D-ribose 1-diphosphate (R01049, EC 2.7.6.1). Catalysed by ribose-phosphate pyrophosphokinase: Tresu_2156.
Glutaconyl-1-CoA <=> Crotonoyl-CoA. Glutaconyl-1-CoA <=> Crotonoyl-CoA + CO2 (R03028, EC 1.3.8.6, 7.2.4.5). Catalysed by carboxybiotin decarboxylase: Tresu_0524, Tresu_0886.
L-Serine <=> O-Acetyl-L-serine. L-Serine + Acetyl-CoA <=> O-Acetyl-L-serine + CoA (R00586, EC 2.3.1.30). Catalysed by serine O-acetyltransferase: Tresu_2469.
Hydrogen sulfide + O-Acetyl-L-serine <=> Acetate + L-Cysteine. O-Acetyl-L-serine + Hydrogen sulfide <=> L-Cysteine + Acetate (R00897, EC 2.5.1.47). Catalysed by cysteine synthase: Tresu_1570.
L-Serine <=> 5,10-Methylenetetrahydromethanopterin. L-Serine + 5,6,7,8-Tetrahydromethanopterin <=> 5,10-Methylenetetrahydromethanopterin + Glycine + H2O (R09099, EC 2.1.2.1). Catalysed by glycine hydroxymethyltransferase: Tresu_1775.
2-Phospho-D-glycerate <=> 3-Phospho-D-glycerate (R01518, EC 5.4.2.12). Catalysed by 2,3-bisphosphoglycerate-independent phosphoglycerate mutase: Tresu_2007.
alpha-D-Glucose 6-phosphate <=> beta-D-Fructose 6-phosphate (R02740, EC 5.3.1.9). Catalysed by glucose-6-phosphate isomerase: Tresu_0984.
L-Aspartate 4-semialdehyde <=> (2S,4S)-4-Hydroxy-2,3,4,5-tetrahydrodipicolinate. L-Aspartate 4-semialdehyde + Pyruvate <=> (2S,4S)-4-Hydroxy-2,3,4,5-tetrahydrodipicolinate + H2O (R10147, EC 4.3.3.7). Catalysed by 4-hydroxy-tetrahydrodipicolinate synthase: Tresu_0388.
Ammonia <=> L-Glutamine. ATP + L-Glutamate + Ammonia <=> ADP + Orthophosphate + L-Glutamine (R00253, EC 6.3.1.2). Catalysed by glutamine synthetase: Tresu_0209, Tresu_0210.
3'-Phosphoadenylyl sulfate <=> Adenylyl sulfate. 3'-Phosphoadenylyl sulfate + H2O <=> Adenylyl sulfate + Orthophosphate (R00508, EC 3.1.3.7). Catalysed by bifunctional oligoribonuclease and PAP phosphatase NrnA: Tresu_1423.
UDP-glucose <=> UDP-glucuronate. UDP-glucose + H2O + 2 NAD+ <=> UDP-glucuronate + 2 NADH + 2 H+ (R00286, EC 1.1.1.22). Catalysed by UDPglucose 6-dehydrogenase: Tresu_1384.
O-Phospho-L-serine <=> L-Serine. O-Phospho-L-serine + H2O <=> L-Serine + Orthophosphate (R00582, EC 3.1.3.3). Catalysed by phosphoserine / homoserine phosphotransferase: Tresu_0829.
(R)-Lactate <=> Pyruvate. (R)-Lactate + NAD+ <=> Pyruvate + NADH + H+ (R00704, EC 1.1.1.28). Catalysed by D-lactate dehydrogenase: Tresu_1183.
D-Fructose 1-phosphate <=> Glycerone phosphate. D-Fructose 1-phosphate <=> Glycerone phosphate + D-Glyceraldehyde (R02568, EC 4.1.2.13). Catalysed by fructose-bisphosphate aldolase, class II: Tresu_1054.
D-Glucose 1-phosphate <=> alpha-D-Glucose. D-Glucose 1-phosphate + H2O <=> alpha-D-Glucose + Orthophosphate (R00947, EC 3.1.3.10). Catalysed by glucose-1-phosphatase: Tresu_0617.
alpha-D-Glucose <=> beta-D-Glucose (R01602, EC 5.1.3.3). Catalysed by aldose 1-epimerase: Tresu_1439.
beta-D-Glucose <=> beta-D-Glucose 6-phosphate. ATP + beta-D-Glucose <=> ADP + beta-D-Glucose 6-phosphate (R01600, EC 2.7.1.1). Catalysed by hexokinase: Tresu_1557.
alpha-D-Glucose <=> alpha-D-Glucose 6-phosphate. ATP + alpha-D-Glucose <=> ADP + alpha-D-Glucose 6-phosphate (R01786, EC 2.7.1.1). Catalysed by hexokinase: Tresu_1557.
D-Glucose 1-phosphate <=> alpha-D-Glucose 6-phosphate (R00959, EC 5.4.2.2). Catalysed by phosphoglucomutase: Tresu_2063, Tresu_2167.
Butanoyl-CoA <=> Crotonoyl-CoA. Butanoyl-CoA + NAD+ <=> Crotonoyl-CoA + NADH + H+ (R01171, EC 1.3.1.44). Catalysed by enoyl-[acyl-carrier protein] reductase / trans-2-enoyl-CoA reductase (NAD+): Tresu_0174.
L-Homoserine <=> O-Phospho-L-homoserine. ATP + L-Homoserine <=> ADP + O-Phospho-L-homoserine (R01771, EC 2.7.1.39). Catalysed by phosphoserine / homoserine phosphotransferase: Tresu_0829.
O-Phospho-L-homoserine <=> L-Threonine. O-Phospho-L-homoserine + H2O <=> L-Threonine + Orthophosphate (R01466, EC 4.2.3.1). Catalysed by threonine synthase: Tresu_0486, Tresu_1279.
L-Homoserine <=> L-Aspartate 4-semialdehyde. L-Homoserine + NAD+ <=> L-Aspartate 4-semialdehyde + NADH + H+ (R01773, EC 1.1.1.3). Catalysed by bifunctional aspartokinase / homoserine dehydrogenase 1: Tresu_0383.
L-Homoserine <=> L-Aspartate 4-semialdehyde. L-Homoserine + NADP+ <=> L-Aspartate 4-semialdehyde + NADPH + H+ (R01775, EC 1.1.1.3). Catalysed by bifunctional aspartokinase / homoserine dehydrogenase 1: Tresu_0383.
L-Homoserine <=> O-Succinyl-L-homoserine. Succinyl-CoA + L-Homoserine <=> CoA + O-Succinyl-L-homoserine (R01777, EC 2.3.1.46). Catalysed by homoserine O-succinyltransferase/O-acetyltransferase: Tresu_2143.
(S)-Lactate <=> Pyruvate. (S)-Lactate + NAD+ <=> Pyruvate + NADH + H+ (R00703, EC 1.1.1.27). Catalysed by L-lactate dehydrogenase: Tresu_1312.
N-Succinyl-LL-2,6-diaminoheptanedioate <=> LL-2,6-Diaminoheptanedioate. N-Succinyl-LL-2,6-diaminoheptanedioate + H2O <=> Succinate + LL-2,6-Diaminoheptanedioate (R02734, EC 3.5.1.18). Catalysed by succinyl-diaminopimelate desuccinylase: Tresu_0913.
meso-2,6-Diaminoheptanedioate <=> L-Lysine. meso-2,6-Diaminoheptanedioate <=> L-Lysine + CO2 (R00451, EC 4.1.1.20). Catalysed by diaminopimelate decarboxylase: Tresu_0833.
2-Carboxy-2,5-dihydro-5-oxofuran-2-acetate <=> 2-Oxo-2,3-dihydrofuran-5-acetate. 2-Carboxy-2,5-dihydro-5-oxofuran-2-acetate <=> 2-Oxo-2,3-dihydrofuran-5-acetate + CO2 (R03470, EC 4.1.1.44). Catalysed by 4-carboxymuconolactone decarboxylase: Tresu_1943, Tresu_1985.
O-Phospho-L-serine <=> 3-Phosphonooxypyruvate. O-Phospho-L-serine + 2-Oxoglutarate <=> 3-Phosphonooxypyruvate + L-Glutamate (R04173, EC 2.6.1.52). Catalysed by phosphoserine aminotransferase: Tresu_2263.
2,3,4,5-Tetrahydrodipicolinate <=> (2S,4S)-4-Hydroxy-2,3,4,5-tetrahydrodipicolinate. 2,3,4,5-Tetrahydrodipicolinate + NAD+ + H2O <=> (2S,4S)-4-Hydroxy-2,3,4,5-tetrahydrodipicolinate + NADH + H+ (R04198, EC 1.17.1.8). Catalysed by 4-hydroxy-tetrahydrodipicolinate reductase: Tresu_2067.
2,3,4,5-Tetrahydrodipicolinate <=> (2S,4S)-4-Hydroxy-2,3,4,5-tetrahydrodipicolinate. 2,3,4,5-Tetrahydrodipicolinate + NADP+ + H2O <=> (2S,4S)-4-Hydroxy-2,3,4,5-tetrahydrodipicolinate + NADPH + H+ (R04199, EC 1.17.1.8). Catalysed by 4-hydroxy-tetrahydrodipicolinate reductase: Tresu_2067.
N-Succinyl-LL-2,6-diaminoheptanedioate <=> N-Succinyl-2-L-amino-6-oxoheptanedioate. N-Succinyl-LL-2,6-diaminoheptanedioate + 2-Oxoglutarate <=> N-Succinyl-2-L-amino-6-oxoheptanedioate + L-Glutamate (R04475, EC 2.6.1.17). Catalysed by acetylornithine/N-succinyldiaminopimelate aminotransferase: Tresu_0965.

Modules complete in this genome:
Phosphate acetyltransferase-acetate kinase pathway, acetyl-CoA => acetate (M00579)

Related pathways:
Glycolysis / Gluconeogenesis; Citrate cycle (TCA cycle); Pentose phosphate pathway; Fructose and mannose metabolism; Ascorbate and aldarate metabolism; Purine metabolism; Glycine, serine and threonine metabolism; Lysine biosynthesis; Tyrosine metabolism; Phenylalanine metabolism; Benzoate degradation; Pyruvate metabolism; Glyoxylate and dicarboxylate metabolism; Methane metabolism; Carbon fixation by Calvin cycle; Other carbon fixation pathways; Vitamin B6 metabolism; Nicotinate and nicotinamide metabolism; Nitrogen metabolism; Sulfur metabolism
